Cardiolipin Biosynthesis CL(12:0/15:1(11Z)/15:1(9Z)/28:1(11Z)) (PW006967)

Organism: Saccharomyces cerevisiae S288C
Source: YMDB

Proteins
Probable 1-acyl-sn-glycerol-3-phosphate acyltransferase (SLC1, YDL052C, P33333); Glycerol-3-phosphate O-acyltransferase 1 (GPT1, YBL011W, P32784); Glycerol-3-phosphate O-acyltransferase 2 (GPT2, YKR067W, P36148); Lysophospholipid acyltransferase (ALE1, YOR175C, Q08548); CDP-diacylglycerol--glycerol-3-phosphate 3-phosphatidyltransferase (PGS1, YCL004W, P25578); Phosphatidate cytidylyltransferase (CDS1, YBR029C, P38221); Cardiolipin synthase (CRD1, YDL142C, Q07560); Lipase 5 (TGL5, YOR081C, Q12043); Lipase 4 (TGL4, YKR089C, P36165); Phosphatidylglycerophosphatase GEP4, mitochondrial (GEP4, YHR100C, P38812); Taz1p (N1NWI7); Cld1p (N1P9W4); Mitochondrial distribution and morphology protein 35 (MDM35, YKL053C-A, O60200); Mitochondrial distribution and morphology protein 10 (MDM10, YAL010C, P18409); Maintenance of mitochondrial morphology protein 1 (MMM1, YLL006W, P41800); Mitochondrial distribution and morphology protein 34 (MDM34, YGL219C, P53083); Phosphatidate cytidylyltransferase, mitochondrial (TAM41, YGR046W, P53230); Protein UPS1, mitochondrial (UPS1, YLR193C, Q05776); Lysophosphatidic acid:oleoyl-CoA acyltransferase 1 (LOA1, YPR139C, Q06508); Mitochondrial distribution and morphology protein 12 (MDM12, YOL009C, Q92328)

Metabolites
Coenzyme A; Glycerol 3-phosphate; Pyrophosphate; LPA(16:0/0:0); Cytidine triphosphate; Palmityl-CoA; Dihydroxyacetone phosphate; Cytidine monophosphate; NADPH; NADP; hexadec-2-enoyl-CoA; palmitoyl-CoA; hydron; water; phosphate; PA(16:0/16:1(9Z)); CL(12:0/15:1(11Z)/15:1(9Z)/28:1(11Z)); 1-MLCL(0:0/16:0/16:0/16:0); 2-MLCL(16:0/16:0/16:0/0:0); CDP-DG(12:0/15:1(11Z)); CDP-DG(15:1(9Z)/28:1(11Z)); PA(12:0/15:1(11Z)); PGP(16:0/16:0); PG(16:0/16:0); Glycerone phosphate

Reactions of these enzymes among the pathway's metabolites
1. PA(12:0/15:1(11Z)) + Hydrogen Ion + Cytidine triphosphate => Pyrophosphate + CDP-DG(12:0/15:1(11Z)); enzyme: Phosphatidate cytidylyltransferase (CDS1), Phosphatidate cytidylyltransferase, mitochondrial (TAM41)
2. CDP-DG(12:0/15:1(11Z)) + Glycerol 3-phosphate => PGP(16:0/16:0) + Hydrogen Ion + Cytidine monophosphate; enzyme: CDP-diacylglycerol--glycerol-3-phosphate 3-phosphatidyltransferase (PGS1)
3. PGP(16:0/16:0) + water => phosphate + PG(16:0/16:0); enzyme: Phosphatidylglycerophosphatase GEP4, mitochondrial (GEP4)
4. PG(16:0/16:0) + CDP-DG(15:1(9Z)/28:1(11Z)) => Cytidine monophosphate + Hydrogen Ion + CL(12:0/15:1(11Z)/15:1(9Z)/28:1(11Z)); enzyme: Cardiolipin synthase (CRD1)
5. CL(12:0/15:1(11Z)/15:1(9Z)/28:1(11Z)) => 1-MLCL(0:0/16:0/16:0/16:0); enzyme: Cld1p (N1P9W4)
6. 2-MLCL(16:0/16:0/16:0/0:0) => CL(12:0/15:1(11Z)/15:1(9Z)/28:1(11Z)); enzyme: Taz1p (N1NWI7)